AAA028I14 (joshamilton/Hamilton_acI_2017): Fatty Acid Degradation
Organism: an organism or community that the file does not name
3 reactions and 2 genes.
The model file names no subsystems; reactions are grouped by the subsystem or pathway that their identifiers have in BiGG, VMH, KEGG or MetaCyc, so a group may be only a fragment of its pathway.

1. (S)-3-Hydroxybutanoyl-CoA 3-epimerase (rxn02345_c), EC 5.1.2.3
   (S)-3-Hydroxybutyryl-CoA <=> (R)-3-Hydroxybutanoyl-CoA  (cytosol)
   Genes: AAA028I14_CDS_1290

2. (S)-3-Hydroxybutanoyl-CoA:NAD+ oxidoreductase (rxn01451_c), EC 1.1.1.211, 1.1.1.35
   (S)-3-Hydroxybutyryl-CoA <=> Acetoacetyl-CoA  (cytosol)
   Genes: unknown gene and AAA028I14_CDS_1290

3. (S)-3-Hydroxybutanoyl-CoA hydro-lyase (rxn02167_c), EC 4.2.1.-, 4.2.1.17, 4.2.1.55
   (S)-3-Hydroxybutyryl-CoA <=> Crotonyl-CoA  (cytosol)
   Genes: AAA028I14_CDS_1266 or AAA028I14_CDS_1290

Genes: AAA028I14_CDS_1290, AAA028I14_CDS_1266